N-glycan degradation in Streptococcus mutans SF12
Subsystem of AGORA2 Streptococcus mutans SF12, a genome-scale metabolic model of Streptococcus mutans SF12, version 2.01. It holds 5 reactions and 3 genes.

1. CMP-N-acetylneuraminate:alpha-N-acetylneuraminyl-2,3-beta-D-galactoside alpha-2,8-N-acetylneuraminyltransferase (ANANBGANANT)
   CMP-N-acetyl-beta-neuraminate(2-) + alpha-N-acetylneuraminosyl-(2->3)-beta-D-galactosyl-(1->4)-beta-D-glucosylceramide(1-) <=> CMP + GD3 + H+  (cytosol)
   Genes: SMU105_RS04195

2. CMP-N-acetylneuraminate:alpha-N-acetylneuraminyl-2,3-beta-D-galactoside alpha-2,8-N-acetylneuraminyltransferase (ANANGAANT)
   alpha-N-Acetylneuraminyl-2,3-beta-D-galactosyl-R + CMP-N-acetyl-beta-neuraminate(2-) <=> alpha-N-Acetylneuraminyl-2,8-alpha-N-acetylneuraminyl-2,3-beta-D- galactosyl-R + CMP + H+  (cytosol)
   Genes: SMU105_RS04195

3. Acylneuraminyl hydrolase (ANH)
   N-acetylneuraminate + GT1b <=> GQ1 + H2O  (cytosol)
   Genes: SMU105_RS05185

4. Acylneuraminyl hydrolase (ANMNLH)
   N-acetylneuraminate + D-galactosyl-N-acylsphingosine + H+ <=> N-Acetylneuraminyl-Galactosylceramide + H2O  (cytosol)
   Genes: SMU105_RS05185

5. D-Fuconate hydro-lyase (DFHL)
   D-Fuconate <=> 2-Dehydro-3-deoxy-D-fuconate + H2O  (cytosol)
   Genes: WP_002267636.1